Fatty acid biosynthesis in Bacillus anthracis str. Sterne
Subsystem of Path2Models BMID000000140250, a genome-scale metabolic model of Bacillus anthracis str. Sterne. It holds 43 reactions and 27 genes.
The model assigns no subsystems; reactions are grouped by the KEGG pathway of their KEGG reaction, so a group may be only a fragment of its pathway. Arrows are two-way because the pipeline did not curate directions.

1. R07765, EC 1.3.1.93
   H(+) + NADH(2-) + (2E)-Octadecenoyl-[acp] <=> Octadecanoyl-[acyl-carrier protein] + NAD(+)  (intracellular)
   Genes: BAS1139

2. Hexadecanoyl-[acyl-carrier protein]:malonyl-CoA C-acyltransferase(decarboxylating, oxoacyl- and enoyl-reducing), EC 1.3.1.9, 2.3.1.86
   H(+) + NADH(2-) + trans-Hexadec-2-enoyl-[acp] <=> NAD(+) + palmitoyl-[acyl-carrier protein]  (intracellular)
   Genes: BAS1139

3. R07762, EC 2.3.1.179, 2.3.1.199, 2.3.1.41
   CO(2) + 3-Oxostearoyl-[acp] + holo-[acyl-carrier protein] <=> carboxyacetyl-[acyl-carrier protein] + palmitoyl-[acyl-carrier protein]  (intracellular)
   Genes: BAS1096

4. Hexadecanoyl-[acyl-carrier protein:malonyl-CoA C-acyltransferase(decarboxylating, oxoacyl- and enoyl-reducing and thioester-hydrolysing), EC 1.3.1.10, 2.3.1.85
   H(+) + trans-Hexadec-2-enoyl-[acp] + NADPH <=> NADP(+) + palmitoyl-[acyl-carrier protein]  (intracellular)
   Genes: BAS1139

5. R07763, EC 1.1.1.100
   H(+) + 3-Oxostearoyl-[acp] + NADPH <=> 3-Hydroxyoctadecanoyl-[acp] + NADP(+)  (intracellular)
   Genes: BAS0174 or BAS1819 or BAS3138 or BAS3188 or BAS3349 or BAS3635 or BAS3702 or BAS4522

6. R07764, EC 4.2.1.134
   H2O + (2E)-Octadecenoyl-[acp] <=> 3-Hydroxyoctadecanoyl-[acp]  (intracellular)
   Genes: BAS2701 or BAS5116

7. (3R)-3-Hydroxypalmitoyl-[acyl-carrier-protein]:NADP+ oxidoreductase, EC 1.1.1.100, 2.3.1.85, 2.3.1.86
   H(+) + 3-oxopalmitoyl-[acyl-carrier protein] + NADPH <=> (3R)-3-Hydroxypalmitoyl-[acyl-carrier protein] + NADP(+)  (intracellular)
   Genes: BAS0174 or BAS1819 or BAS3138 or BAS3188 or BAS3349 or BAS3635 or BAS3702 or BAS4522

8. (3R)-3-Hydroxypalmitoyl-[acyl-carrier-protein] hydro-lyase, EC 2.3.1.85, 2.3.1.86, 4.2.1.59, 4.2.1.61
   H2O + trans-Hexadec-2-enoyl-[acp] <=> (3R)-3-Hydroxypalmitoyl-[acyl-carrier protein]  (intracellular)
   Genes: BAS2701 or BAS5116

9. (3R)-3-Hydroxytetradecanoyl-[acyl-carrier-protein]:NADP+ oxidoreductase, EC 1.1.1.100, 2.3.1.85, 2.3.1.86
   H(+) + 3-Oxotetradecanoyl-[acp] + NADPH <=> (3R)-3-Hydroxytetradecanoyl-[acyl-carrier protein] + NADP(+)  (intracellular)
   Genes: BAS0174 or BAS1819 or BAS3138 or BAS3188 or BAS3349 or BAS3635 or BAS3702 or BAS4522

10. (3R)-3-Hydroxypalmitoyl-[acyl-carrier-protein] hydro-lyase, EC 2.3.1.85, 2.3.1.86, 4.2.1.59, 4.2.1.61
   H2O + trans-Tetradec-2-enoyl-[acp] <=> (3R)-3-Hydroxytetradecanoyl-[acyl-carrier protein]  (intracellular)
   Genes: BAS2701 or BAS5116

11. (3R)-3-Hydroxydodecanoyl-[acyl-carrier-protein]:NADP+ oxidoreductase, EC 1.1.1.100, 2.3.1.85, 2.3.1.86
   H(+) + 3-Oxododecanoyl-[acp] + NADPH <=> (R)-3-Hydroxydodecanoyl-[acp] + NADP(+)  (intracellular)
   Genes: BAS0174 or BAS1819 or BAS3138 or BAS3188 or BAS3349 or BAS3635 or BAS3702 or BAS4522

12. (3R)-3-Hydroxybutanoyl-[acyl-carrier-protein] hydro-lyase, EC 2.3.1.85, 2.3.1.86, 4.2.1.58, 4.2.1.59, 4.2.1.60, 4.2.1.61
   H2O + trans-Dodec-2-enoyl-[acp] <=> (R)-3-Hydroxydodecanoyl-[acp]  (intracellular)
   Genes: BAS2701 or BAS5116

13. (3R)-3-Hydroxydecanoyl-[acyl-carrier-protein]:NADP+ oxidoreductase, EC 1.1.1.100, 2.3.1.85, 2.3.1.86
   H(+) + 3-Oxodecanoyl-[acp] + NADPH <=> (3R)-3-Hydroxydecanoyl-[acyl-carrier protein] + NADP(+)  (intracellular)
   Genes: BAS0174 or BAS1819 or BAS3138 or BAS3188 or BAS3349 or BAS3635 or BAS3702 or BAS4522

14. (3R)-3-Hydroxybutanoyl-[acyl-carrier-protein] hydro-lyase, EC 2.3.1.85, 2.3.1.86, 4.2.1.58, 4.2.1.59, 4.2.1.60, 4.2.1.61
   H2O + trans-Dec-2-enoyl-[acp] <=> (3R)-3-Hydroxydecanoyl-[acyl-carrier protein]  (intracellular)
   Genes: BAS2701 or BAS5116

15. (3R)-3-Hydroxyoctanoyl-[acyl-carrier-protein]:NADP+ oxidoreductase, EC 1.1.1.100, 2.3.1.85, 2.3.1.86
   H(+) + 3-Oxooctanoyl-[acp] + NADPH <=> (3R)-3-Hydroxyoctanoyl-[acyl-carrier protein] + NADP(+)  (intracellular)
   Genes: BAS0174 or BAS1819 or BAS3138 or BAS3188 or BAS3349 or BAS3635 or BAS3702 or BAS4522

16. (3R)-3-Hydroxybutanoyl-[acyl-carrier-protein] hydro-lyase, EC 2.3.1.85, 2.3.1.86, 4.2.1.58, 4.2.1.59, 4.2.1.61
   H2O + trans-Oct-2-enoyl-[acp] <=> (3R)-3-Hydroxyoctanoyl-[acyl-carrier protein]  (intracellular)
   Genes: BAS2701 or BAS5116

17. (3R)-3-Hydroxyhexanoyl-[acyl-carrier-protein]:NADP+ oxidoreductase, EC 1.1.1.100, 2.3.1.85, 2.3.1.86
   H(+) + 3-Oxohexanoyl-[acp] + NADPH <=> (R)-3-Hydroxyhexanoyl-[acp] + NADP(+)  (intracellular)
   Genes: BAS0174 or BAS1819 or BAS3138 or BAS3188 or BAS3349 or BAS3635 or BAS3702 or BAS4522

18. (3R)-3-Hydroxybutanoyl-[acyl-carrier-protein] hydro-lyase, EC 2.3.1.85, 2.3.1.86, 4.2.1.58, 4.2.1.59
   H2O + trans-Hex-2-enoyl-[acp] <=> (R)-3-Hydroxyhexanoyl-[acp]  (intracellular)
   Genes: BAS2701 or BAS5116

19. (3R)-3-Hydroxybutanoyl-[acyl-carrier protein]:NADP+ oxidoreductase, EC 1.1.1.100, 2.3.1.85, 2.3.1.86
   H(+) + acetoacetyl-[acyl-carrier protein] + NADPH <=> NADP(+) + (3R)-3-Hydroxybutanoyl-[acyl-carrier protein]  (intracellular)
   Genes: BAS0174 or BAS1819 or BAS3138 or BAS3188 or BAS3349 or BAS3635 or BAS3702 or BAS4522

20. (3R)-3-Hydroxybutanoyl-[acyl-carrier-protein] hydro-lyase, EC 4.2.1.58, 4.2.1.59
   H2O + But-2-enoyl-[acyl-carrier protein] <=> (3R)-3-Hydroxybutanoyl-[acyl-carrier protein]  (intracellular)
   Genes: BAS2701 or BAS5116

21. Tetradecanoyl-[acyl-carrier protein]:malonyl-CoA C-acyltransferase(decarboxylating, oxoacyl- and enoyl-reducing and thioester-hydrolysing), EC 1.3.1.10, 2.3.1.85
   H(+) + trans-Tetradec-2-enoyl-[acp] + NADPH <=> NADP(+) + myristoyl-[acyl-carrier protein]  (intracellular)
   Genes: BAS1139

22. Tetradecanoyl-[acyl-carrier protein]:malonyl-[acyl-carrier-protein] C-acyltransferase (decarboxylating), EC 2.3.1.179, 2.3.1.180, 2.3.1.41, 2.3.1.85, 2.3.1.86
   CO(2) + 3-oxopalmitoyl-[acyl-carrier protein] + holo-[acyl-carrier protein] <=> carboxyacetyl-[acyl-carrier protein] + myristoyl-[acyl-carrier protein]  (intracellular)
   Genes: BAS1096

23. Acyl-[acyl-carrier-protein]:malonyl-[acyl-carrier-protein] C-acyltransferase (decarboxylating), EC 2.3.1.179, 2.3.1.180, 2.3.1.41, 2.3.1.85, 2.3.1.86
   acetyl-[acyl-carrier protein] + carboxyacetyl-[acyl-carrier protein] <=> acetoacetyl-[acyl-carrier protein] + CO(2) + holo-[acyl-carrier protein]  (intracellular)
   Genes: BAS1095 or BAS1691 or BAS1791 or BAS3018 or BAS1096

24. acetyl-CoA:[acyl-carrier-protein] S-acetyltransferase, EC 2.3.1.179, 2.3.1.180, 2.3.1.38, 2.3.1.41, 2.3.1.85, 2.3.1.86
   CoA + acetyl-[acyl-carrier protein] <=> acetyl-CoA(4-) + holo-[acyl-carrier protein]  (intracellular)
   Genes: BAS1095 or BAS1691 or BAS1791 or BAS3018

25. dodecanoyl-[acyl-carrier-protein]:malonyl-[acyl-carrier-protein] C-acyltransferase (decarboxylating), EC 2.3.1.179, 2.3.1.180, 2.3.1.41, 2.3.1.85, 2.3.1.86
   CO(2) + 3-Oxotetradecanoyl-[acp] + holo-[acyl-carrier protein] <=> carboxyacetyl-[acyl-carrier protein] + a dodecanoyl-[acp]  (intracellular)
   Genes: BAS1096

26. Dodecanoyl-[acyl-carrier protein]:malonyl-CoA C-acyltransferase(decarboxylating, oxoacyl- and enoyl-reducing), EC 1.3.1.9, 2.3.1.86
   H(+) + NADH(2-) + trans-Dodec-2-enoyl-[acp] <=> a dodecanoyl-[acp] + NAD(+)  (intracellular)
   Genes: BAS1139

27. Dodecanoyl-[acyl-carrier protein]: malonyl-CoA C-acyltransferase(decarboxylating, oxoacyl- and enoyl-reducing and thioester-hydrolysing), EC 1.3.1.10, 2.3.1.85
   H(+) + trans-Dodec-2-enoyl-[acp] + NADPH <=> NADP(+) + a dodecanoyl-[acp]  (intracellular)
   Genes: BAS1139

28. Decanoyl-[acyl-carrier protein]:malonyl-CoA C-acyltransferase(decarboxylating, oxoacyl- and enoyl-reducing and thioester-hydrolysing), EC 1.3.1.10, 2.3.1.85
   H(+) + trans-Dec-2-enoyl-[acp] + NADPH <=> decanoyl-[acyl-carrier protein] + NADP(+)  (intracellular)
   Genes: BAS1139

29. Decanoyl-[acyl-carrier protein]:malonyl-[acyl-carrier-protein] C-acyltransferase (decarboxylating), EC 2.3.1.179, 2.3.1.180, 2.3.1.41, 2.3.1.85, 2.3.1.86
   CO(2) + 3-Oxododecanoyl-[acp] + holo-[acyl-carrier protein] <=> decanoyl-[acyl-carrier protein] + carboxyacetyl-[acyl-carrier protein]  (intracellular)
   Genes: BAS1096

30. Decanoyl-[acyl-carrier protein]:malonyl-CoA C-acyltransferase(decarboxylating, oxoacyl- and enoyl-reducing), EC 1.3.1.9, 2.3.1.86
   H(+) + NADH(2-) + trans-Dec-2-enoyl-[acp] <=> decanoyl-[acyl-carrier protein] + NAD(+)  (intracellular)
   Genes: BAS1139

31. Tetradecanoyl-[acyl-carrier protein]:malonyl-CoA C-acyltransferase(decarboxylating, oxoacyl- and enoyl-reducing), EC 1.3.1.9, 2.3.1.86
   H(+) + NADH(2-) + trans-Tetradec-2-enoyl-[acp] <=> myristoyl-[acyl-carrier protein] + NAD(+)  (intracellular)
   Genes: BAS1139

32. Octanoyl-[acyl-carrier protein]:malonyl-CoA C-acyltransferase(decarboxylating, oxoacyl- and enoyl-reducing), EC 1.3.1.9, 2.3.1.86
   H(+) + NADH(2-) + trans-Oct-2-enoyl-[acp] <=> NAD(+) + octanoyl-[acyl-carrier protein]  (intracellular)
   Genes: BAS1139

33. Hexanoyl-[acyl-carrier protein]:malonyl-CoA C-acyltransferase(decarboxylating, oxoacyl- and enoyl-reducing), EC 1.3.1.9, 2.3.1.86
   H(+) + NADH(2-) + trans-Hex-2-enoyl-[acp] <=> Hexanoyl-[acp] + NAD(+)  (intracellular)
   Genes: BAS1139

34. hexanoyl-[acyl-carrier protein]:malonyl-[acyl-carrier-protein] C-acyltransferase (decarboxylating), EC 2.3.1.179, 2.3.1.180, 2.3.1.41, 2.3.1.85, 2.3.1.86
   CO(2) + 3-Oxooctanoyl-[acp] + holo-[acyl-carrier protein] <=> carboxyacetyl-[acyl-carrier protein] + Hexanoyl-[acp]  (intracellular)
   Genes: BAS1096

35. Hexanoyl-[acyl-carrier protein]:oxoacyl- and enoyl-reducing and thioester-hydrolysing), EC 1.3.1.10, 2.3.1.85
   H(+) + trans-Hex-2-enoyl-[acp] + NADPH <=> Hexanoyl-[acp] + NADP(+)  (intracellular)
   Genes: BAS1139

36. Octanoyl-[acyl-carrier protein]:malonyl-CoA C-acyltransferase(decarboxylating, oxoacyl- and enoyl-reducing and thioester-hydrolysing), EC 1.3.1.10, 2.3.1.85
   H(+) + trans-Oct-2-enoyl-[acp] + NADPH <=> NADP(+) + octanoyl-[acyl-carrier protein]  (intracellular)
   Genes: BAS1139

37. Butyryl-[acyl-carrier protein]:malonyl-CoA C-acyltransferase(decarboxylating, oxoacyl- and enoyl-reducing and thioester-hydrolysing), EC 1.3.1.10
   H(+) + But-2-enoyl-[acyl-carrier protein] + NADPH <=> Butyryl-[acp] + NADP(+)  (intracellular)
   Genes: BAS1139

38. butyryl-[acyl-carrier protein]:malonyl-[acyl-carrier-protein] C-acyltransferase (decarboxylating), EC 2.3.1.179, 2.3.1.180, 2.3.1.41, 2.3.1.85, 2.3.1.86
   CO(2) + 3-Oxohexanoyl-[acp] + holo-[acyl-carrier protein] <=> carboxyacetyl-[acyl-carrier protein] + Butyryl-[acp]  (intracellular)
   Genes: BAS1096

39. Butyryl-[acyl-carrier protein]:malonyl-CoA C-acyltransferase(decarboxylating, oxoacyl- and enoyl-reducing), EC 1.3.1.9, 2.3.1.86
   H(+) + NADH(2-) + But-2-enoyl-[acyl-carrier protein] <=> Butyryl-[acp] + NAD(+)  (intracellular)
   Genes: BAS1139

40. Octanoyl-[acyl-carrier protein]:malonyl-[acyl-carrier-protein] C-acyltransferase (decarboxylating), EC 2.3.1.179, 2.3.1.180, 2.3.1.41, 2.3.1.85, 2.3.1.86
   CO(2) + 3-Oxodecanoyl-[acp] + holo-[acyl-carrier protein] <=> carboxyacetyl-[acyl-carrier protein] + octanoyl-[acyl-carrier protein]  (intracellular)
   Genes: BAS1096

41. Malonyl-CoA:[acyl-carrier-protein] S-malonyltransferase, EC 2.3.1.0, 2.3.1.39, 2.3.1.85, 2.3.1.86
   CoA + carboxyacetyl-[acyl-carrier protein] <=> malonyl-CoA(5-) + holo-[acyl-carrier protein]  (intracellular)
   Genes: BAS3703

42. Acetyl-CoA:carbon-dioxide ligase (ADP-forming), EC 6.4.1.2
   H(+) + malonyl-CoA(5-) + ADP + phosphate <=> acetyl-CoA(4-) + ATP + bicarbonate  (intracellular)
   Genes: BAS2370 or BAS2371 or BAS4088 or BAS4089 or BAS4494 or BAS4495

43. Palmitate:CoA ligase (AMP-forming), EC 6.2.1.12, 6.2.1.3
   diphosphate(3-) + AMP + palmitoyl-CoA <=> palmitate + CoA + ATP  (intracellular)
   Genes: BAS0832 or BAS1019 or BAS3419 or BAS4422

Genes: BAS1139, BAS2701, BAS5116, BAS1096, BAS0174, BAS1819, BAS3138, BAS3188, BAS3349, BAS3635, BAS3702, BAS4522, BAS1095, BAS1691, BAS1791, BAS3018, BAS3703, BAS0832, BAS1019, BAS3419, BAS4422, BAS2370, BAS2371, BAS4088, BAS4089, BAS4494, BAS4495